Reactions with no subsystem in an organism or community that the file does not name (part 1 of 6)
Subsystem of LR_RA_Cellulose (itsamit/BovineGut), a genome-scale metabolic model of an organism or community that the file does not name. It holds 819 reactions and 424 genes.

1. EX_cpd08636_b
   4-5-dihydroxy-2-3-pentanedione ->  (cytosol) Closed in the default model.

2. EX_cpd15302_b
   glycogen(n-1) ->  (cytosol) Closed in the default model.

3. EX_cpd02701_b
   S-Adenosyl-4-methylthio-2-oxobutanoate ->  (cytosol) Closed in the default model.

4. EX_cpd11416_b
   Biomass <->  (cytosol)

5. EX_cpd11576_b
   L-methionine R-oxide ->  (extracellular space) Closed in the default model.

6. EX_cpd04097_b
   Pb ->  (extracellular space) Closed in the default model.

7. EX_cpd01030_b
   Salicin ->  (extracellular space) Closed in the default model.

8. EX_cpd00129_b
   L-Proline ->  (extracellular space) Closed in the default model.

9. EX_cpd00971_b
   Na+ <->  (extracellular space)

10. EX_cpd01012_b
   Cd2+ ->  (extracellular space) Closed in the default model.

11. EX_cpd00276_b
   GLUM ->  (extracellular space) Closed in the default model.

12. EX_cpd00082_b
   D-Fructose ->  (extracellular space) Closed in the default model.

13. EX_cpd00001_b
   H2O <->  (extracellular space)

14. EX_cpd00058_b
   Cu2+ <->  (extracellular space)

15. EX_cpd00067_b
   H+ <->  (extracellular space)

16. EX_cpd00314_b
   D-Mannitol ->  (extracellular space) Closed in the default model.

17. EX_cpd11595_b
   chromate ->  (extracellular space) Closed in the default model.

18. EX_cpd00013_b
   NH3 ->  (extracellular space) Closed in the default model.

19. EX_cpd00051_b
   L-Arginine ->  (extracellular space) Closed in the default model.

20. EX_cpd00064_b
   Ornithine ->  (extracellular space) Closed in the default model.

21. EX_cpd11578_b
   hexanesulfonate ->  (extracellular space) Closed in the default model.

22. EX_cpd00179_b
   Maltose ->  (extracellular space) Closed in the default model.

23. EX_cpd00355_b
   Nicotinamide ribonucleotide ->  (extracellular space) Closed in the default model.

24. EX_cpd00060_b
   L-Methionine <->  (extracellular space)

25. EX_cpd00034_b
   Zn2+ <->  (extracellular space)

26. EX_cpd00076_b
   Sucrose ->  (extracellular space) Closed in the default model.

27. EX_cpd11579_b
   ethanesulfonate ->  (extracellular space) Closed in the default model.

28. EX_cpd01171_b
   Dulcose ->  (extracellular space) Closed in the default model.

29. EX_cpd00210_b
   Taurine ->  (extracellular space) Closed in the default model.

30. EX_cpd00637_b
   D-Methionine ->  (extracellular space) Closed in the default model.

31. EX_cpd00122_b
   N-Acetyl-D-glucosamine ->  (extracellular space) Closed in the default model.

32. EX_cpd03696_b
   Ursin ->  (extracellular space) Closed in the default model.

33. EX_cpd00220_b
   Riboflavin <->  (extracellular space)

34. EX_cpd01262_b
   Amylotriose ->  (extracellular space) Closed in the default model.

35. EX_cpd00588_b
   Sorbitol ->  (extracellular space) Closed in the default model.

36. EX_cpd00254_b
   Mg <->  (extracellular space)

37. EX_cpd00138_b
   D-Mannose ->  (extracellular space) Closed in the default model.

38. EX_cpd03048_b
   Isethionate ->  (extracellular space) Closed in the default model.

39. EX_cpd11596_b
   butanesulfonate ->  (extracellular space) Closed in the default model.

40. EX_cpd10516_b
   fe3 <->  (extracellular space)

41. EX_cpd00149_b
   Co2+ <->  (extracellular space)

42. EX_cpd01914_b
   L-Methionine S-oxide ->  (extracellular space) Closed in the default model.

43. EX_cpd00531_b
   Hg2+ ->  (extracellular space) Closed in the default model.

44. EX_cpd00395_b
   L-Cysteate ->  (extracellular space) Closed in the default model.

45. EX_cpd00027_b
   D-Glucose ->  (extracellular space) Closed in the default model.

46. EX_cpd00009_b
   Phosphate <->  (extracellular space)

47. EX_cpd11575_b
   MOPS ->  (extracellular space) Closed in the default model.

48. EX_cpd00794_b
   TRHL ->  (extracellular space) Closed in the default model.

49. EX_cpd00226_b
   HYXN ->  (extracellular space) Closed in the default model.

50. EX_cpd09878_b
   Sulfoacetate ->  (extracellular space) Closed in the default model.

51. EX_cpd00048_b
   Sulfate <->  (extracellular space)

52. EX_cpd01329_b
   Maltohexaose ->  (extracellular space) Closed in the default model.

53. EX_cpd00104_b
   BIOT ->  (extracellular space) Closed in the default model.

54. EX_cpd00007_b
   O2 ->  (extracellular space) Closed in the default model.

55. EX_cpd08023_b
   methanesulfonate ->  (extracellular space) Closed in the default model.

56. EX_cpd00092_b
   Uracil ->  (extracellular space) Closed in the default model.

57. EX_cpd00011_b
   CO2 ->  (extracellular space)

58. EX_cpd00069_b
   L-Tyrosine ->  (extracellular space) Closed in the default model.

59. EX_cpd00357_b
   TTP ->  (extracellular space) Closed in the default model.

60. EX_cpd01080_b
   ocdca ->  (extracellular space) Closed in the default model.

61. EX_cpd11583_b
   Ala-Leu ->  (extracellular space) Closed in the default model.

62. EX_cpd00065_b
   L-Tryptophan ->  (extracellular space) Closed in the default model.

63. EX_cpd00028_b
   Heme <->  (extracellular space)

64. EX_cpd11606_b
   Menaquinone 7 ->  (extracellular space) Closed in the default model.

65. EX_cpd00264_b
   Spermidine ->  (extracellular space) Closed in the default model.

66. EX_cpd00099_b
   Cl- <->  (extracellular space)

67. EX_cpd00030_b
   Mn2+ <->  (extracellular space)

68. EX_cpd00516_b
   meso-2,6-Diaminopimelate ->  (extracellular space) Closed in the default model.

69. EX_cpd00205_b
   K+ <->  (extracellular space)

70. EX_cpd01133_b
   Stachyose ->  (extracellular space) Closed in the default model.

71. EX_cpd00066_b
   L-Phenylalanine ->  (extracellular space) Closed in the default model.

72. EX_cpd00393_b
   Folate <->  (extracellular space)

73. EX_cpd01188_b
   Lanosterol <->  (extracellular space)

74. EX_cpd00063_b
   Ca2+ <->  (extracellular space)

75. EX_cpd00322_b
   L-Isoleucine ->  (extracellular space) Closed in the default model.

76. EX_cpd00305_b
   Thiamin ->  (extracellular space) Closed in the default model.

77. EX_cpd11584_b
   Ala-His ->  (extracellular space) Closed in the default model.

78. EX_cpd00010_b
   CoA ->  (extracellular space) Closed in the default model.

79. EX_cpd00182_b
   Adenosine ->  (extracellular space) Closed in the default model.

80. N-Acyl-L-aspartate amidohydrolase (rxn00390_c0ra), EC 3.5.1.15
   H2O + N-Acyl-L-aspartate <-> L-Aspartate + Carboxylic acid  (c0ra)
   Genes: fig|6666666.1104744.peg.2848

81. aminopeptidase (rxn12637_c0ra), EC 3.4.13.18
   gly-asp-L + H2O <-> Glycine + L-Aspartate  (c0ra)
   Genes: fig|6666666.1104744.peg.65 or fig|6666666.1104744.peg.469

82. Gly-Phe aminopeptidase (rxn12846_c0ra), EC 3.4.11.2
   Gly-Phe + H2O <-> L-Phenylalanine + Glycine  (c0ra)
   Genes: fig|6666666.1104744.peg.65 or fig|6666666.1104744.peg.469

83. aminopeptidase (rxn12641_c0ra), EC 3.4.13.18
   L-alanylglycine + H2O <-> L-Alanine + Glycine  (c0ra)
   Genes: fig|6666666.1104744.peg.65 or fig|6666666.1104744.peg.469

84. Gly-Try aminopeptidase (rxn12847_c0ra), EC 3.4.11.2
   Gly-Tyr + H2O <-> Glycine + L-Tyrosine  (c0ra)
   Genes: fig|6666666.1104744.peg.65 or fig|6666666.1104744.peg.469

85. aminopeptidase (rxn12646_c0ra), EC 3.4.13.18
   Gly-Gln + H2O <-> Glycine + L-Glutamine  (c0ra)
   Genes: fig|6666666.1104744.peg.65 or fig|6666666.1104744.peg.469

86. Gly-Cys aminopeptidase (rxn12844_c0ra), EC 3.4.11.2
   Gly-Cys + H2O <-> Glycine + L-Cysteine  (c0ra)
   Genes: fig|6666666.1104744.peg.65 or fig|6666666.1104744.peg.469

87. methionyl aminopeptidase (rxn12634_c0ra)
   gly-glu-L + H2O <-> L-Glutamate + Glycine  (c0ra)
   Genes: fig|6666666.1104744.peg.65 or fig|6666666.1104744.peg.469

88. 10-Formyltetrahydrofolate:L-glutamate ligase (ADP-forming) (rxn01210_c0ra), EC 6.3.2.12, 6.3.2.17
   10-Formyltetrahydrofolate + ATP + L-Glutamate -> 10-Formyl-THF-L-glutamate + ADP + Phosphate + H+  (c0ra)
   Genes: (fig|6666666.1104744.peg.2605 or fig|6666666.1104744.peg.1463) and (fig|6666666.1104744.peg.1463 or fig|6666666.1104744.peg.2605)

89. methionyl aminopeptidase (rxn12640_c0ra)
   ala-L-glu-L + H2O <-> L-Glutamate + L-Alanine  (c0ra)
   Genes: fig|6666666.1104744.peg.65 or fig|6666666.1104744.peg.469

90. 4-Hydroxy-L-glutamate:2-oxoglutarate aminotransferase (rxn02339_c0ra), EC 2.6.1.23
   4-Hydroxy-L-glutamate + 2-Oxoglutarate <-> 4-Hydroxy-2-oxoglutarate + L-Glutamate  (c0ra)
   Genes: fig|6666666.1104744.peg.994 or fig|6666666.1104744.peg.1895

91. ATP:L-glutamate 1-phosphotransferase (rxn00181_c0ra), EC 2.7.2.13
   ATP + L-Glutamate + H+ <-> L-Glutamyl 1-phosphate + ADP  (c0ra)
   Genes: fig|6666666.1104744.peg.1122

92. GramPositiveBiomass auto biomass (bio1ra)
   0.00180606 Stearoyllipoteichoic acid (n=24), linked, glucose substituted + DNA replication + 0.00180606 tcam + 0.00858713 phosphatidylethanolamine dioctadecanoyl + 41.2914 ATP + 0.00180606 Anteisoheptadecanoyllipoteichoic acid (n=24), linked, N-acetyl-D-glucosamine + 0.186842 L-Threonine + 0.00180606 Stearoyllipoteichoic acid (n=24), linked, N-acetyl-D-glucosamine + 0.267561 L-Alanine + 0.00180606 glycerol teichoic acid (n=45), linked, glucose substituted + 0.00180606 Isoheptadecanoyllipoteichoic acid (n=24), linked, D-alanine substituted + 0.00180606 glycerol teichoic acid (n=45), linked, D-ala substituted + 0.0282247 UTP + RNA transcription + 0.00180606 Isoheptadecanoyllipoteichoic acid (n=24), linked, N-acetyl-D-glucosamine + 0.00793966 Sulfate + 0.00793966 Mg + 0.00793966 ACP + 0.00180606 glycerol teichoic acid (n=45), linked, unsubstituted + 0.00180606 Anteisoheptadecanoyllipoteichoic acid (n=24), linked, unsubstituted + 0.00793966 10-Formyltetrahydrofolate + 0.34746 L-Leucine + 0.00793966 Cl- + 0.307716 L-Valine + 0.0134367 dCTP + 0.0134367 dGTP + 0.00793966 NAD + 0.00793966 Calomide + 0.0134367 dATP + 0.00793966 NADP + Protein biosynthesis + 0.148326 L-Asparagine + 0.00858713 Diisoheptadecanoylphosphatidylglycerol + 0.00793966 Co2+ + 0.00180606 Isoheptadecanoyllipoteichoic acid (n=24), linked, unsubstituted + 0.00180606 Stearoyllipoteichoic acid (n=24), linked, D-alanine substituted + 0.00858713 Dianteisoheptadecanoylphosphatidylglycerol + 0.00858713 Dianteisoheptadecanoylphosphatidylethanolamine + 0.00180606 Anteisoheptadecanoyllipoteichoic acid (n=24), linked, glucose substituted + 0.00858713 Isoheptadecanoylcardiolipin (B. subtilis) + 0.00858713 Diisoheptadecanoylphosphatidylethanolamine + 0.00793966 GSH + 0.00858713 Stearoylcardiolipin (B. subtilis) + 0.00180606 Stearoyllipoteichoic acid (n=24), linked, unsubstituted + 0.00793966 Cu2+ + 0.00180606 Anteisoheptadecanoyllipoteichoic acid (n=24), linked, D-alanine substituted + 0.00180606 Isoheptadecanoyllipoteichoic acid (n=24), linked, glucose substituted + 0.00180606 Peptidoglycan polymer (n subunits) + 0.00793966 5-Methyltetrahydrofolate + 0.00793966 CoA + 0.00793966 S-Adenosyl-L-methionine + 0.00793966 Mn2+ + 0.00793966 K+ + 0.00793966 fe3 + 0.00793966 Fe2+ + 0.00793966 Heme + 0.00793966 FAD + 0.00180606 Bactoprenyl diphosphate + 0.00793966 Putrescine + 0.00793966 Ca2+ + 0.148326 L-Aspartate + 0.00858713 Anteisoheptadecanoylcardiolipin (B. subtilis) + 0.193398 L-Arginine + 0.261005 L-Glutamine + 0.216753 L-Serine + 0.270429 L-Isoleucine + 0.00793966 Riboflavin + 0.00858713 Phosphatidylglycerol dioctadecanoyl + 0.0134367 TTP + 0.261005 L-Glutamate + 0.00793966 Pyridoxal phosphate + 0.00793966 Siroheme + 0.113498 L-Methionine + 0.409331 Glycine + 0.00793966 Tetrahydrofolate + 0.0424026 GTP + 0.0544956 L-Tryptophan + 0.11104 L-Tyrosine + 0.176189 L-Phenylalanine -> Biomass + 45.257 H+ + 0.00793966 Dimethylbenzimidazole + 0.00793966 Cobinamide + 0.00722423 Peptidoglycan polymer (n-1 subunits) + 0.00793966 apo-ACP + 41.2491 Phosphate + 45.354 H2O + 41.257 ADP  (c0ra)

93. Teichoic acid (glucose substituted) export (rxn10195_c0ra), EC 3.6.3.40
   Prenol-45n teichoic acid-glucose substituted + Peptidoglycan polymer (n-1 subunits) <-> glycerol teichoic acid (n=45), linked, glucose substituted + H+ + Undecaprenylphosphate  (c0ra)
   Genes: (fig|6666666.1104744.peg.1105 or fig|6666666.1104744.peg.879) and unknown gene

94. Teichoic acid (unsubstituted) export (rxn10194_c0ra), EC 3.6.3.40
   Prenol-45n teichoic acid + Peptidoglycan polymer (n-1 subunits) <-> glycerol teichoic acid (n=45), linked, unsubstituted + H+ + Undecaprenylphosphate  (c0ra)
   Genes: (fig|6666666.1104744.peg.1105 or fig|6666666.1104744.peg.879) and unknown gene

95. Teichoic acid (D-alanine substituted) export (rxn10196_c0ra), EC 3.6.3.40
   Prenol-45n teichoic acid-alanine substituted + Peptidoglycan polymer (n-1 subunits) <-> glycerol teichoic acid (n=45), linked, D-ala substituted + H+ + Undecaprenylphosphate  (c0ra)
   Genes: unknown gene and (fig|6666666.1104744.peg.1105 or fig|6666666.1104744.peg.879)

96. Peptidoglycan subunit synthesis (rxn10199_c0ra)
   Undecaprenyl-diphospho-N-acetylmuramoyl--N-acetylglucosamine-L-ala-D-glu-meso-2-6-diaminopimeloyl-D-ala-D-ala + Peptidoglycan polymer (n-1 subunits) <-> Peptidoglycan polymer (n subunits) + Bactoprenyl diphosphate  (c0ra)
   Genes: fig|6666666.1104744.peg.1928

97. methionyl aminopeptidase (rxn12644_c0ra)
   ala-L-Thr-L + H2O <-> L-Threonine + L-Alanine  (c0ra)
   Genes: fig|6666666.1104744.peg.65 or fig|6666666.1104744.peg.469

98. aminopeptidase (rxn12639_c0ra), EC 3.4.13.18
   Ala-Gln + H2O <-> L-Alanine + L-Glutamine  (c0ra)
   Genes: fig|6666666.1104744.peg.65 or fig|6666666.1104744.peg.469

99. aminopeptidase (rxn12633_c0ra), EC 3.4.13.18
   ala-L-asp-L + H2O <-> L-Alanine + L-Aspartate  (c0ra)
   Genes: fig|6666666.1104744.peg.65 or fig|6666666.1104744.peg.469

100. aminopeptidase (rxn12642_c0ra), EC 3.4.13.18
   Ala-His + H2O <-> L-Alanine + L-Histidine  (c0ra)
   Genes: fig|6666666.1104744.peg.65 or fig|6666666.1104744.peg.469

101. methionyl aminopeptidase (rxn12636_c0ra)
   met-L-ala-L + H2O + H+ <-> L-Alanine + L-Methionine  (c0ra)
   Genes: fig|6666666.1104744.peg.65 or fig|6666666.1104744.peg.469

102. aminopeptidase (rxn12635_c0ra), EC 3.4.13.18
   Gly-Met + H2O <-> Glycine + L-Methionine  (c0ra)
   Genes: fig|6666666.1104744.peg.65 or fig|6666666.1104744.peg.469

103. Gly-Leu aminopeptidase (rxn12845_c0ra), EC 3.4.11.2
   Gly-Leu + H2O <-> Glycine + L-Leucine  (c0ra)
   Genes: fig|6666666.1104744.peg.65 or fig|6666666.1104744.peg.469

104. Glycodeoxycholate amidohydrolase (rxn03094_c0ra), EC 3.5.1.24
   Glycodeoxycholate + H2O <-> Glycine + Deoxycholate  (c0ra)
   Genes: fig|6666666.1104744.peg.2012

105. methionyl aminopeptidase (rxn12645_c0ra)
   gly-asn-L + H2O <-> Glycine + L-Asparagine  (c0ra)
   Genes: fig|6666666.1104744.peg.65 or fig|6666666.1104744.peg.469

106. Taurodeoxycholate amidohydrolase (rxn03095_c0ra), EC 3.5.1.24
   Taurodeoxycholate + H2O <-> Deoxycholate + Taurine  (c0ra)
   Genes: fig|6666666.1104744.peg.2012

107. N(alpha)-Benzyloxycarbonyl-L-leucine urethanehydrolase (rxn01854_c0ra), EC 3.5.1.64
   N(alpha)-Benzyloxycarbonyl-L-leucine + H2O + H+ <-> Phenylcarbinol + CO2 + L-Leucine  (c0ra)
   Genes: fig|6666666.1104744.peg.4072

108. L-Histidinol:NAD+ oxidoreductase (rxn00859_c0ra), EC 1.1.1.23
   H2O + 2 NAD + L-Histidinol <-> 2 NADH + 3 H+ + L-Histidine  (c0ra)
   Genes: fig|6666666.1104744.peg.2289

109. thiazole phosphate synthesis (rxn09310_c0ra)
   ATP + L-Tyrosine + L-Cysteine + 1-deoxy-D-xylulose5-phosphate -> 4-Hydroxy-benzylalcohol + H2O + CO2 + PPi + AMP + L-Alanine + 2 H+ + 4-Methyl-5--2-phosphoethyl-thiazole  (c0ra)
   Genes: unknown gene and (fig|6666666.1104744.peg.2329) and (fig|6666666.1104744.peg.2328) and unknown gene and (fig|6666666.1104744.peg.1859 or fig|6666666.1104744.peg.1120) and unknown gene

110. FACOAL160(ISO) (rxn05250_c0ra), EC 6.2.1.3
   fa6 + ATP + CoA -> AMP + fa6coa + PPi  (c0ra)
   Genes: fig|6666666.1104744.peg.945 or fig|6666666.1104744.peg.1131 or fig|6666666.1104744.peg.1270 or fig|6666666.1104744.peg.3146

111. isohexadecanoyl-1-acylglycerol-3-phosphate O-acyltransferase (rxn10219_c0ra), EC 2.3.1.51
   1-isohexadecanoyl-sn-glycerol 3-phosphate + fa6coa -> CoA + H+ + 1,2-diisohexadecanoyl-sn-glycerol 3-phosphate  (c0ra)
   Genes: fig|6666666.1104744.peg.1269

112. isohexadecanoyl-phosphatidate cytidylyltransferase (rxn10225_c0ra), EC 2.7.7.41
   1,2-diisohexadecanoyl-sn-glycerol 3-phosphate + CTP <-> PPi + H+ + CDP-1,2-diisohexadecanoylglycerol  (c0ra)
   Genes: fig|6666666.1104744.peg.2297

113. isohexadecanoyl-CDPdiacylglycerol-serine O-phosphatidyltransferase (rxn10231_c0ra), EC 2.7.8.8
   CDP-1,2-diisohexadecanoylglycerol + L-Serine -> Diisohexadecanoylphosphatidylserine + CMP + 2 H+  (c0ra)
   Genes: fig|6666666.1104744.peg.360

114. isohexadecanoyl-phosphatidylserine decarboxylase (rxn10237_c0ra), EC 4.1.1.65
   2 H+ + Diisohexadecanoylphosphatidylserine <-> Diisohexadecanoylphosphatidylethanolamine + CO2  (c0ra)
   Genes: fig|6666666.1104744.peg.358

115. isohexadecanoyl-CDPdiacylglycerol:sn-glycerol-3-phosphate 3-phosphatidyltransferase (rxn10264_c0ra), EC 2.7.8.5
   Glycerol-3-phosphate + CDP-1,2-diisohexadecanoylglycerol <-> Diisohexadecanoylphosphatidylglycerophosphate + CMP  (c0ra)
   Genes: fig|6666666.1104744.peg.2383

116. isohexadecanoyl-Diacylglycerol kinase (rxn10258_c0ra), EC 2.7.1.107
   1,2-Diisohexadecanoyl-sn-glycerol + ATP <-> ADP + 1,2-diisohexadecanoyl-sn-glycerol 3-phosphate  (c0ra)
   Genes: fig|6666666.1104744.peg.1988

117. 14-methyl-pentadecanoyl-ACP:[acyl-carrier-protein] transferase (rxn05456_c0ra), EC 2.3.1.0
   14-methyl-pentadecanoyl-ACP + CoA + 2 H+ <-> fa6coa + ACP  (c0ra)
   Genes: fig|6666666.1104744.peg.3393 or fig|6666666.1104744.peg.956 or fig|6666666.1104744.peg.951

118. Acyl carrier protein acetyltransferase (rxn05457_c0ra)
   Myristoyl-ACP + CoA <-> Myristoyl-CoA + ACP  (c0ra)
   Genes: fig|6666666.1104744.peg.951 or fig|6666666.1104744.peg.956 or fig|6666666.1104744.peg.3393

119. myristoyl-1-acylglycerol-3-phosphate O-acyltransferase (rxn10212_c0ra), EC 2.3.1.51
   H+ + Myristoyl-CoA + 1-tetradecanoyl-sn-glycerol 3-phosphate -> CoA + 1,2-ditetradecanoyl-sn-glycerol 3-phosphate  (c0ra)
   Genes: fig|6666666.1104744.peg.1269

120. CDP-diacylglycerol synthetase (n-C14:0) (rxn08307_c0ra), EC 2.7.7.41
   CTP + 1,2-ditetradecanoyl-sn-glycerol 3-phosphate <-> PPi + H+ + CDP-1,2-ditetradecanoylglycerol  (c0ra)
   Genes: fig|6666666.1104744.peg.2297

121. Phosphatidylserine syntase (n-C14:0) (rxn09206_c0ra), EC 2.7.8.8
   CDP-1,2-ditetradecanoylglycerol + L-Serine -> phosphatidylserine ditetradecanoyl + CMP + 2 H+  (c0ra)
   Genes: fig|6666666.1104744.peg.360

122. Phosphatidylserine decarboxylase (n-C14:0) (rxn09198_c0ra), EC 4.1.1.65
   2 H+ + phosphatidylserine ditetradecanoyl <-> phosphatidylethanolamine ditetradecanoyl + CO2  (c0ra)
   Genes: fig|6666666.1104744.peg.358

123. Phosphatidylglycerol synthase (n-C14:0) (rxn09109_c0ra), EC 2.7.8.5
   Glycerol-3-phosphate + CDP-1,2-ditetradecanoylglycerol <-> Phosphatidylglycerophosphate ditetradecanoyl + CMP  (c0ra)
   Genes: fig|6666666.1104744.peg.2383

124. diacylglycerol kinase (n-C14:0) (rxn08295_c0ra), EC 2.7.1.107
   1,2-Diacyl-sn-glycerol ditetradecanoyl + ATP <-> ADP + 1,2-ditetradecanoyl-sn-glycerol 3-phosphate  (c0ra)
   Genes: fig|6666666.1104744.peg.1988

125. stearyl-ACP:[acyl-carrier-protein] transferase (rxn05459_c0ra), EC 2.3.1.3
   Octodecanoyl-ACP + CoA + H+ <-> strcoa + ACP  (c0ra)
   Genes: fig|6666666.1104744.peg.951 or fig|6666666.1104744.peg.3393 or fig|6666666.1104744.peg.956

126. stearoyl-1-acylglycerol-3-phosphate O-acyltransferase (rxn10213_c0ra), EC 2.3.1.51
   1-octadecanoyl-sn-glycerol 3-phosphate + H+ + strcoa -> 1,2-dioctadecanoyl-sn-glycerol 3-phosphate + CoA  (c0ra)
   Genes: fig|6666666.1104744.peg.1269

127. CDP-diacylglycerol synthetase (n-C18:0) (rxn08311_c0ra), EC 2.7.7.41
   CTP + 1,2-dioctadecanoyl-sn-glycerol 3-phosphate <-> CDP-1,2-dioctadecanoylglycerol + PPi + H+  (c0ra)
   Genes: fig|6666666.1104744.peg.2297

128. Phosphatidylserine syntase (n-C18:0) (rxn09210_c0ra), EC 2.7.8.8
   L-Serine + CDP-1,2-dioctadecanoylglycerol -> CMP + 2 H+ + phosphatidylserine dioctadecanoyl  (c0ra)
   Genes: fig|6666666.1104744.peg.360

129. Phosphatidylserine decarboxylase (n-C18:0) (rxn09202_c0ra), EC 4.1.1.65
   phosphatidylserine dioctadecanoyl + 2 H+ <-> phosphatidylethanolamine dioctadecanoyl + CO2  (c0ra)
   Genes: fig|6666666.1104744.peg.358

130. Phosphatidylglycerol synthase (n-C18:0) (rxn09113_c0ra), EC 2.7.8.5
   Glycerol-3-phosphate + CDP-1,2-dioctadecanoylglycerol <-> Phosphatidylglycerophosphate dioctadecanoyl + CMP  (c0ra)
   Genes: fig|6666666.1104744.peg.2383

131. phosphatidylglycerol phosphate phosphatase (n-C18:0) (rxn09106_c0ra), EC 3.1.3.27
   Phosphatidylglycerophosphate dioctadecanoyl + H2O -> Phosphatidylglycerol dioctadecanoyl + H+ + Phosphate  (c0ra)
   Genes: unknown gene

132. stearoyl-cardiolipin synthase (rxn10336_c0ra)
   2 Phosphatidylglycerol dioctadecanoyl -> Stearoylcardiolipin (B. subtilis) + Glycerol  (c0ra)
   Genes: unknown gene

133. diacylglycerol kinase (n-C18:0) (rxn08299_c0ra), EC 2.7.1.107
   1,2-Diacyl-sn-glycerol dioctadecanoyl + ATP <-> ADP + 1,2-dioctadecanoyl-sn-glycerol 3-phosphate  (c0ra)
   Genes: fig|6666666.1104744.peg.1988

134. stearoyl-CoA desaturase (n-C18:0CoA -> n-C18:1CoA) (rxn09458_c0ra)
   NADPH + O2 + 2 H+ + strcoa <-> 2 H2O + NADP + Octadecenoyl-CoA  (c0ra)

135. Fatty acid oxidation (double bond on even num. carbon), peroxisomal (rxn09468_c0ra)
   8 H2O + 8 NAD + NADPH + 8 O2 + 8 CoA + Octadecenoyl-CoA <-> 8 NADH + NADP + 9 Acetyl-CoA + 8 H2O2 + 8 H+  (c0ra)

136. (1-Hydroxycyclohexan-1-yl)acetyl-CoA cyclohexanone-lyase (rxn01599_c0ra), EC 4.1.3.35
   (1-Hydroxycyclohexan-1-yl)acetyl-CoA <-> Cyclohexanone + Acetyl-CoA + H+  (c0ra)
   Genes: fig|6666666.1104744.peg.401

137. pyruvate ferredoxin oxidoreductase (rxn05938_c0ra), EC 1.2.7.1
   Reducedferredoxin + CO2 + Acetyl-CoA + H+ <-> Oxidizedferredoxin + CoA + Pyruvate  (c0ra)
   Genes: fig|6666666.1104744.peg.37

138. 2-Acetolactate pyruvate-lyase (carboxylating) (rxn02185_c0ra), EC 2.2.1.6
   ALCTT + TPP <-> Pyruvate + 2-Hydroxyethyl-ThPP  (c0ra)
   Genes: (fig|6666666.1104744.peg.526) and (fig|6666666.1104744.peg.644 or fig|6666666.1104744.peg.524)

139. menaquinone biosynthesis protein related (rxn04675_c0ra), EC 2.5.1.64, 4.1.1.71, 4.1.3.-
   SHCHC + CO2 + Pyruvate -> 2-Oxoglutarate + H+ + Isochorismate  (c0ra)
   Genes: unknown gene

140. 2-oxoglutarate synthase (rev) (rxn05939_c0ra), EC 1.2.7.3
   CO2 + H+ + Succinyl-CoA + Reducedferredoxin <-> CoA + 2-Oxoglutarate + Oxidizedferredoxin  (c0ra)

141. (S)-2-Aceto-2-hydroxybutanoate pyruvate-lyase (carboxylating) (rxn03194_c0ra), EC 2.2.1.6
   2-Oxobutyrate + 2-Hydroxyethyl-ThPP <-> 2-Aceto-2-hydroxybutanoate + TPP  (c0ra)
   Genes: (fig|6666666.1104744.peg.524 or fig|6666666.1104744.peg.644) and (fig|6666666.1104744.peg.526)

142. Acetyl-CoA:carbon-dioxide ligase (ADP-forming) (rxn06673_c0ra), EC 6.4.1.2
   Acetyl-CoA + Carboxybiotin-carboxyl-carrier protein -> Malonyl-CoA + Holo-[carboxylase]  (c0ra)
   Genes: (fig|6666666.1104744.peg.664 or fig|6666666.1104744.peg.3405) and (fig|6666666.1104744.peg.3406 or fig|6666666.1104744.peg.664)

143. biotin-carboxyl-carrier-protein:carbon-dioxide ligase (ADP-forming) (rxn06672_c0ra), EC 6.3.4.14
   H2CO3 + Holo-[carboxylase] + ATP <-> Carboxybiotin-carboxyl-carrier protein + ADP + Phosphate + H+  (c0ra)
   Genes: unknown gene and (fig|6666666.1104744.peg.3360) and (fig|6666666.1104744.peg.3404) and (fig|6666666.1104744.peg.3401)

144. Acetyl-CoA:maltose O-acetyltransferase (rxn01133_c0ra), EC 2.3.1.79
   Acetyl-CoA + Maltose -> Acetyl-maltose + CoA  (c0ra)
   Genes: fig|6666666.1104744.peg.793 or fig|6666666.1104744.peg.1726

145. 13-methyl-tetra-decanoyl-ACP:[acyl-carrier-protein] transferase (rxn05453_c0ra), EC 2.3.1.0
   CoA + 2 H+ + 13-methyl-tetra-decanoyl-ACP <-> fa3coa + ACP  (c0ra)
   Genes: fig|6666666.1104744.peg.956 or fig|6666666.1104744.peg.3393 or fig|6666666.1104744.peg.951

146. isopentadecanoyl-1-acylglycerol-3-phosphate O-acyltransferase (rxn10217_c0ra), EC 2.3.1.51
   1-isopentadecanoyl-sn-glycerol 3-phosphate + fa3coa -> CoA + H+ + 1,2-diisopentadecanoyl-sn-glycerol 3-phosphate  (c0ra)
   Genes: fig|6666666.1104744.peg.1269

147. isopentadecanoyl-Diacylglycerol kinase (rxn10256_c0ra), EC 2.7.1.107
   1,2-Diisopentadecanoyl-sn-glycerol + ATP <-> 1,2-diisopentadecanoyl-sn-glycerol 3-phosphate + ADP  (c0ra)
   Genes: fig|6666666.1104744.peg.1988

148. isopentadecanoyl-phosphatidate cytidylyltransferase (rxn10223_c0ra), EC 2.7.7.41
   CTP + 1,2-diisopentadecanoyl-sn-glycerol 3-phosphate <-> PPi + H+ + CDP-1,2-diisopentadecanoylglycerol  (c0ra)
   Genes: fig|6666666.1104744.peg.2297

149. isopentadecanoyl-CDPdiacylglycerol:sn-glycerol-3-phosphate 3-phosphatidyltransferase (rxn10262_c0ra), EC 2.7.8.5
   Glycerol-3-phosphate + CDP-1,2-diisopentadecanoylglycerol <-> Diisopentadecanoylphosphatidylglycerophosphate + CMP  (c0ra)
   Genes: fig|6666666.1104744.peg.2383

150. isopentadecanoyl-CDPdiacylglycerol-serine O-phosphatidyltransferase (rxn10229_c0ra), EC 2.7.8.8
   L-Serine + CDP-1,2-diisopentadecanoylglycerol -> CMP + 2 H+ + Diisopentadecanoylphosphatidylserine  (c0ra)
   Genes: fig|6666666.1104744.peg.360

151. isopentadecanoyl-phosphatidylserine decarboxylase (rxn10235_c0ra), EC 4.1.1.65
   Diisopentadecanoylphosphatidylserine + 2 H+ <-> Diisopentadecanoylphosphatidylethanolamine + CO2  (c0ra)
   Genes: fig|6666666.1104744.peg.358

152. 2-methylbutanoyl-CoA:[acyl-carrier-protein] transferase (rxn05358_c0ra), EC 2.3.1.0
   2-Methylbutyryl-CoA + ACP <-> 2-methylbutyryl-ACP + CoA + H+  (c0ra)
   Genes: fig|6666666.1104744.peg.3393 or fig|6666666.1104744.peg.956 or fig|6666666.1104744.peg.951

153. 4-methyl-3-oxo-hexanoyl-ACP:malonyl-[acyl-carrier-protein] C-acyltransferase (decarboxylating) (rxn05359_c0ra), EC 2.3.1.0
   Malonyl-acyl-carrierprotein- + 2-methylbutyryl-ACP -> 4-methyl-3-oxo-hexanoyl-ACP + CO2 + ACP  (c0ra)
   Genes: (fig|6666666.1104744.peg.3394) and (fig|6666666.1104744.peg.3400 or fig|6666666.1104744.peg.2093)

154. 2-methylpropionyl-CoA:[acyl-carrier-protein] transferase (rxn05408_c0ra), EC 2.3.1.0
   Isobutyryl-CoA + ACP <-> isobutyryl-ACP + CoA + H+  (c0ra)
   Genes: fig|6666666.1104744.peg.956 or fig|6666666.1104744.peg.3393 or fig|6666666.1104744.peg.951

155. 2-methylpropionyl-ACP:malonyl-[acyl-carrier-protein] C-acyltransferase (decarboxylating) (rxn05409_c0ra), EC 2.3.1.0
   Malonyl-acyl-carrierprotein- + isobutyryl-ACP -> 4-methyl-3-oxo-pentanoyl-ACP + CO2 + ACP  (c0ra)
   Genes: (fig|6666666.1104744.peg.3394) and (fig|6666666.1104744.peg.3400 or fig|6666666.1104744.peg.2093)

156. 14-methyl-hexa-decanoyl-ACP:[acyl-carrier-protein] transferase (rxn05452_c0ra), EC 2.3.1.0
   14-methyl-hexa-decanoyl-ACP + CoA + 2 H+ <-> fa12coa + ACP  (c0ra)
   Genes: fig|6666666.1104744.peg.951 or fig|6666666.1104744.peg.956 or fig|6666666.1104744.peg.3393

157. anteisoheptadecanoyl-1-acylglycerol-3-phosphate O-acyltransferase (rxn10215_c0ra), EC 2.3.1.51
   1-anteisoheptadecanoyl-sn-glycerol 3-phosphate + fa12coa -> CoA + H+ + 1,2-dianteisoheptadecanoyl-sn-glycerol 3-phosphate  (c0ra)
   Genes: fig|6666666.1104744.peg.1269

158. anteisoheptadecanoyl-Diacylglycerol kinase (rxn10254_c0ra), EC 2.7.1.107
   1,2-Dianteisoheptadecanoyl-sn-glycerol + ATP <-> 1,2-dianteisoheptadecanoyl-sn-glycerol 3-phosphate + ADP  (c0ra)
   Genes: fig|6666666.1104744.peg.1988

159. anteisoheptadecanoyl-phosphatidate cytidylyltransferase (rxn10221_c0ra), EC 2.7.7.41
   CTP + 1,2-dianteisoheptadecanoyl-sn-glycerol 3-phosphate <-> PPi + H+ + CDP-1,2-dianteisoheptadecanoylglycerol  (c0ra)
   Genes: fig|6666666.1104744.peg.2297

160. anteisoheptadecanoyl-CDPdiacylglycerol-serine O-phosphatidyltransferase (rxn10227_c0ra), EC 2.7.8.8
   CDP-1,2-dianteisoheptadecanoylglycerol + L-Serine -> Dianteisoheptadecanoylphosphatidylserine + CMP + 2 H+  (c0ra)
   Genes: fig|6666666.1104744.peg.360

161. anteisoheptadecanoyl-phosphatidylserine decarboxylase (rxn10233_c0ra), EC 4.1.1.65
   2 H+ + Dianteisoheptadecanoylphosphatidylserine <-> Dianteisoheptadecanoylphosphatidylethanolamine + CO2  (c0ra)
   Genes: fig|6666666.1104744.peg.358

162. anteisoheptadecanoyl-CDPdiacylglycerol:sn-glycerol-3-phosphate 3-phosphatidyltransferase (rxn10260_c0ra), EC 2.7.8.5
   Glycerol-3-phosphate + CDP-1,2-dianteisoheptadecanoylglycerol <-> Dianteisoheptadecanoylphosphatidylglycerophosphate + CMP  (c0ra)
   Genes: fig|6666666.1104744.peg.2383

163. anteisoheptadecanoyl-Phosphatidylglycerophosphate phosphohydrolase (rxn10266_c0ra), EC 3.1.3.27
   Dianteisoheptadecanoylphosphatidylglycerophosphate + H2O -> Dianteisoheptadecanoylphosphatidylglycerol + Phosphate + H+  (c0ra)
   Genes: unknown gene

164. anteisoheptadecanoyl-cardiolipin synthase (rxn10338_c0ra)
   2 Dianteisoheptadecanoylphosphatidylglycerol -> Anteisoheptadecanoylcardiolipin (B. subtilis) + Glycerol  (c0ra)
   Genes: unknown gene

165. anteisoheptadecanoyl-glycerol-3-phosphate O-acyltransferase (rxn10206_c0ra), EC 2.3.1.15
   Glycerol-3-phosphate + fa12coa -> 1-anteisoheptadecanoyl-sn-glycerol 3-phosphate + CoA  (c0ra)
   Genes: unknown gene

166. 12-methyl-tetra-decanoyl-ACP:[acyl-carrier-protein] transferase (rxn05451_c0ra), EC 2.3.1.0
   12-methyl-tetra-decanoyl-ACP + CoA + 2 H+ <-> fa4coa + ACP  (c0ra)
   Genes: fig|6666666.1104744.peg.956 or fig|6666666.1104744.peg.3393 or fig|6666666.1104744.peg.951

167. anteisopentadecanoyl-1-acylglycerol-3-phosphate O-acyltransferase (rxn10218_c0ra), EC 2.3.1.51
   1-anteisopentadecanoyl-sn-glycerol 3-phosphate + fa4coa -> CoA + H+ + 1,2-dianteisopentadecanoyl-sn-glycerol 3-phosphate  (c0ra)
   Genes: fig|6666666.1104744.peg.1269

168. anteisopentadecanoyl-phosphatidate cytidylyltransferase (rxn10224_c0ra), EC 2.7.7.41
   1,2-dianteisopentadecanoyl-sn-glycerol 3-phosphate + CTP <-> PPi + H+ + CDP-1,2-dianteisopentadecanoylglycerol  (c0ra)
   Genes: fig|6666666.1104744.peg.2297

169. anteisopentadecanoyl-CDPdiacylglycerol-serine O-phosphatidyltransferase (rxn10230_c0ra), EC 2.7.8.8
   CDP-1,2-dianteisopentadecanoylglycerol + L-Serine -> Dianteisopentadecanoylphosphatidylserine + CMP + 2 H+  (c0ra)
   Genes: fig|6666666.1104744.peg.360

170. anteisopentadecanoyl-phosphatidylserine decarboxylase (rxn10236_c0ra), EC 4.1.1.65
   2 H+ + Dianteisopentadecanoylphosphatidylserine <-> Dianteisopentadecanoylphosphatidylethanolamine + CO2  (c0ra)
   Genes: fig|6666666.1104744.peg.358

171. anteisopentadecanoyl-CDPdiacylglycerol:sn-glycerol-3-phosphate 3-phosphatidyltransferase (rxn10263_c0ra), EC 2.7.8.5
   Glycerol-3-phosphate + CDP-1,2-dianteisopentadecanoylglycerol <-> Dianteisopentadecanoylphosphatidylglycerophosphate + CMP  (c0ra)
   Genes: fig|6666666.1104744.peg.2383

172. anteisopentadecanoyl-Diacylglycerol kinase (rxn10257_c0ra), EC 2.7.1.107
   1,2-Dianteisopentadecanoyl-sn-glycerol + ATP <-> ADP + 1,2-dianteisopentadecanoyl-sn-glycerol 3-phosphate  (c0ra)
   Genes: fig|6666666.1104744.peg.1988

173. 12-methyl-tridecanoyl-ACP:[acyl-carrier-protein] transferase (rxn05455_c0ra), EC 2.3.1.0
   CoA + 2 H+ + 12-methyl-tridecanoyl-ACP <-> fa1coa + ACP  (c0ra)
   Genes: fig|6666666.1104744.peg.956 or fig|6666666.1104744.peg.3393 or fig|6666666.1104744.peg.951

174. isotetradecanoyl-1-acylglycerol-3-phosphate O-acyltransferase (rxn10216_c0ra), EC 2.3.1.51
   fa1coa + 1-isotetradecanoyl-sn-glycerol 3-phosphate -> CoA + H+ + 1,2-diisotetradecanoyl-sn-glycerol 3-phosphate  (c0ra)
   Genes: fig|6666666.1104744.peg.1269

175. isotetradecanoyl-phosphatidate cytidylyltransferase (rxn10222_c0ra), EC 2.7.7.41
   1,2-diisotetradecanoyl-sn-glycerol 3-phosphate + CTP <-> PPi + H+ + CDP-1,2-diisotetradecanoylglycerol  (c0ra)
   Genes: fig|6666666.1104744.peg.2297

176. isotetradecanoyl-CDPdiacylglycerol-serine O-phosphatidyltransferase (rxn10228_c0ra), EC 2.7.8.8
   CDP-1,2-diisotetradecanoylglycerol + L-Serine -> Diisotetradecanoylphosphatidylserine + CMP + 2 H+  (c0ra)
   Genes: fig|6666666.1104744.peg.360

177. isotetradecanoyl-phosphatidylserine decarboxylase (rxn10234_c0ra), EC 4.1.1.65
   2 H+ + Diisotetradecanoylphosphatidylserine <-> Diisotetradecanoylphosphatidylethanolamine + CO2  (c0ra)
   Genes: fig|6666666.1104744.peg.358

178. isotetradecanoyl-CDPdiacylglycerol:sn-glycerol-3-phosphate 3-phosphatidyltransferase (rxn10261_c0ra), EC 2.7.8.5
   Glycerol-3-phosphate + CDP-1,2-diisotetradecanoylglycerol <-> Diisotetradecanoylphosphatidylglycerophosphate + CMP  (c0ra)
   Genes: fig|6666666.1104744.peg.2383

179. isotetradecanoyl-Diacylglycerol kinase (rxn10255_c0ra), EC 2.7.1.107
   1,2-Diisotetradecanoyl-sn-glycerol + ATP <-> ADP + 1,2-diisotetradecanoyl-sn-glycerol 3-phosphate  (c0ra)
   Genes: fig|6666666.1104744.peg.1988

180. 15-methyl-hexa-decanoyl-ACP:[acyl-carrier-protein] transferase (rxn05454_c0ra), EC 2.3.1.0
   15-methyl-hexa-decanoyl-ACP + CoA + 2 H+ <-> fa11coa + ACP  (c0ra)
   Genes: fig|6666666.1104744.peg.956 or fig|6666666.1104744.peg.3393 or fig|6666666.1104744.peg.951

181. isoheptadecanoyl-1-acylglycerol-3-phosphate O-acyltransferase (rxn10214_c0ra), EC 2.3.1.51
   fa11coa + 1-isoheptadecanoyl-sn-glycerol 3-phosphate -> 1,2-diisoheptadecanoyl-sn-glycerol 3-phosphate + CoA + H+  (c0ra)
   Genes: fig|6666666.1104744.peg.1269

182. isoheptadecanoyl-Diacylglycerol kinase (rxn10253_c0ra), EC 2.7.1.107
   1,2-Diisoheptadecanoyl-sn-glycerol + ATP <-> ADP + 1,2-diisoheptadecanoyl-sn-glycerol 3-phosphate  (c0ra)
   Genes: fig|6666666.1104744.peg.1988

183. isoheptadecanoyl-phosphatidate cytidylyltransferase (rxn10220_c0ra), EC 2.7.7.41
   CTP + 1,2-diisoheptadecanoyl-sn-glycerol 3-phosphate <-> PPi + H+ + CDP-1,2-diisoheptadecanoylglycerol  (c0ra)
   Genes: fig|6666666.1104744.peg.2297

184. isoheptadecanoyl-CDPdiacylglycerol-serine O-phosphatidyltransferase (rxn10226_c0ra), EC 2.7.8.8
   CDP-1,2-diisoheptadecanoylglycerol + L-Serine -> Diisoheptadecanoylphosphatidylserine + CMP + 2 H+  (c0ra)
   Genes: fig|6666666.1104744.peg.360

185. isoheptadecanoyl-phosphatidylserine decarboxylase (rxn10232_c0ra), EC 4.1.1.65
   2 H+ + Diisoheptadecanoylphosphatidylserine <-> Diisoheptadecanoylphosphatidylethanolamine + CO2  (c0ra)
   Genes: fig|6666666.1104744.peg.358

186. isoheptadecanoyl-CDPdiacylglycerol:sn-glycerol-3-phosphate 3-phosphatidyltransferase (rxn10259_c0ra), EC 2.7.8.5
   Glycerol-3-phosphate + CDP-1,2-diisoheptadecanoylglycerol <-> Diisoheptadecanoylphosphatidylglycerophosphate + CMP  (c0ra)
   Genes: fig|6666666.1104744.peg.2383

187. isoheptadecanoyl-Phosphatidylglycerophosphate phosphohydrolase (rxn10265_c0ra), EC 3.1.3.27
   H2O + Diisoheptadecanoylphosphatidylglycerophosphate -> Diisoheptadecanoylphosphatidylglycerol + Phosphate + H+  (c0ra)
   Genes: unknown gene

188. isoheptadecanoyl-cardiolipin synthase (rxn10337_c0ra)
   2 Diisoheptadecanoylphosphatidylglycerol -> Isoheptadecanoylcardiolipin (B. subtilis) + Glycerol  (c0ra)
   Genes: unknown gene

189. isoheptadecanoyl-glycerol-3-phosphate O-acyltransferase (rxn10205_c0ra), EC 2.3.1.15
   Glycerol-3-phosphate + fa11coa -> CoA + 1-isoheptadecanoyl-sn-glycerol 3-phosphate  (c0ra)
   Genes: unknown gene

190. 3-methylbutanoyl-CoA:[acyl-carrier-protein] transferase (rxn05383_c0ra), EC 2.3.1.0
   Isovaleryl-CoA + ACP <-> CoA + H+ + isovaleryl-ACP  (c0ra)
   Genes: fig|6666666.1104744.peg.951 or fig|6666666.1104744.peg.3393 or fig|6666666.1104744.peg.956

191. 3-methylbutanoyl-ACP:malonyl-[acyl-carrier-protein] C-acyltransferase (decarboxylating) (rxn05384_c0ra), EC 2.3.1.0
   isovaleryl-ACP + Malonyl-acyl-carrierprotein- -> 5-methyl-3-oxo-hexanoyl-ACP + CO2 + ACP  (c0ra)
   Genes: (fig|6666666.1104744.peg.3400 or fig|6666666.1104744.peg.2093) and (fig|6666666.1104744.peg.3394)

192. 5-methyl-3-oxo-hexanoyl-ACP:NADP+ oxidoreductase (rxn05385_c0ra), EC 1.1.1.0
   H+ + 5-methyl-3-oxo-hexanoyl-ACP + NADPH -> 5-methyl-3-hydroxy-hexanoyl-ACP + NADP  (c0ra)
   Genes: unknown gene

193. 5-methyl-3-hydroxy-hexanoyl-ACP hydro-lyase (rxn05386_c0ra), EC 4.2.1.0
   5-methyl-3-hydroxy-hexanoyl-ACP -> H2O + 5-methyl-trans-hex-2-enoyl-ACP  (c0ra)
   Genes: unknown gene

194. 5-methyl-trans-hex-2-enoyl-ACP:NADP+ oxidoreductase (A-specific) (rxn05387_c0ra), EC 1.3.1.0
   5-methyl-trans-hex-2-enoyl-ACP + NADPH + H+ -> NADP + 5-methyl-hexanoyl-ACP  (c0ra)
   Genes: unknown gene

195. 5-methyl-hexanoyl-ACP:malonyl-[acyl-carrier-protein] C-acyltransferase (decarboxylating) (rxn05388_c0ra), EC 2.3.1.0
   5-methyl-hexanoyl-ACP + Malonyl-acyl-carrierprotein- -> 7-methyl-3-oxo-octanoyl-ACP + CO2 + ACP  (c0ra)
   Genes: (fig|6666666.1104744.peg.3400 or fig|6666666.1104744.peg.2093) and (fig|6666666.1104744.peg.3394)

196. 7-methyl-3-oxo-octanoyl-ACP:NADP+ oxidoreductase (rxn05389_c0ra), EC 1.1.1.0
   H+ + 7-methyl-3-oxo-octanoyl-ACP + NADPH -> 7-methyl-3-hydroxy-octanoyl-ACP + NADP  (c0ra)
   Genes: unknown gene

197. 7-methyl-3-hydroxy-octanoyl-ACP hydro-lyase (rxn05390_c0ra), EC 4.2.1.0
   7-methyl-3-hydroxy-octanoyl-ACP -> 7-methyl-trans-oct-2-enoyl-ACP + H2O  (c0ra)
   Genes: unknown gene

198. 7-methyl-trans-oct-2-enoyl-ACP:NADP+ oxidoreductase (A-specific) (rxn05391_c0ra), EC 1.3.1.0
   NADPH + H+ + 7-methyl-trans-oct-2-enoyl-ACP -> NADP + 7-methyl-octanoyl-ACP  (c0ra)
   Genes: unknown gene

199. 7-methyl-octanoyl-ACP:malonyl-[acyl-carrier-protein] C-acyltransferase (decarboxylating) (rxn05392_c0ra), EC 2.3.1.0
   Malonyl-acyl-carrierprotein- + 7-methyl-octanoyl-ACP -> 9-methyl-3-oxo-decanoyl-ACP + CO2 + ACP  (c0ra)
   Genes: (fig|6666666.1104744.peg.2093 or fig|6666666.1104744.peg.3400) and (fig|6666666.1104744.peg.3394)